One subsystem of MIT1002_MajorityRule_SEED_model (C-CoMP-STC/GEM-mit1002), a genome-scale metabolic model of Alteromonas macleodii: 10 reactions and 20 genes.
The model file names no subsystems; reactions are grouped by the subsystem or pathway that their identifiers have in BiGG, VMH, KEGG or MetaCyc, so a group may be only a fragment of its pathway.

1. phosphate oxaloacetate carboxy lyase adding phosphatephosphoenolpyruvate forming, EC 4.1.1.31
   Phosphate + Oxaloacetate + H+ <-> H2O + CO2 + Phosphoenolpyruvate  (cytosol_0)
   Genes: MIT1002_03491

2. acetyl CoA glyoxylate C acetyltransferase thioester hydrolysing carboxymethyl forming, EC 2.3.3.9, 4.1.3.2
   H2O + Acetyl-CoA + Glyoxalate -> CoA + H+ + L-Malate  (cytosol_0)
   Genes: MIT1002_02833

3. S malate NAD plus oxidoreductase decarboxylating, EC 1.1.1.38, 1.1.1.39
   NAD + L-Malate -> NADH + CO2 + Pyruvate  (cytosol_0)
   Genes: MIT1002_00455

4. ATP:pyruvate,water phosphotransferase, EC 2.7.9.2
   H2O + ATP + Pyruvate -> Phosphate + AMP + Phosphoenolpyruvate + 3 H+  (cytosol_0)
   Genes: MIT1002_01816

5. Lactate NAD plus oxidoreductase, EC 1.1.1.28
   NAD + D-Lactate <-> NADH + Pyruvate + H+  (cytosol_0)
   Genes: MIT1002_02672 or MIT1002_03331 or MIT1002_01974

6. (S)-Lactate:ferricytochrome-c 2-oxidoreductase, EC 1.1.2.3
   Pyruvate + 2 H+ + 2 Cytochrome c2+ -> 2 Cytochrome c3+ + L-Lactate  (cytosol_0)
   Genes: MIT1002_03297 or MIT1002_03330 or MIT1002_03723

7. (S)-lactaldehyde:NAD+ oxidoreductase, EC 1.2.1.-, 1.2.1.21, 1.2.1.22
   H2O + NAD + L-Lactaldehyde <-> NADH + 2 H+ + L-Lactate  (cytosol_0)
   Genes: MIT1002_03321

8. (S)-Malate:NADP+ oxidoreductase(oxaloacetate-decarboxylating), EC 1.1.1.40
   NADP + L-Malate -> NADPH + CO2 + Pyruvate  (cytosol_0)
   Genes: MIT1002_03668

9. S Lactoylglutathione hydrolase, EC 3.1.2.6
   H2O + (R)-S-Lactoylglutathione -> GSH + H+ + D-Lactate  (cytosol_0)
   Genes: MIT1002_00088 or MIT1002_03450 or MIT1002_02620 or MIT1002_03476 or MIT1002_03357 or MIT1002_02494

10. S Lactoylglutathione methylglyoxal lyase isomerizing, EC 4.4.1.5
   (R)-S-Lactoylglutathione <-> GSH + 2-Oxopropanal  (cytosol_0)
   Genes: MIT1002_02929 or MIT1002_01245

Genes: MIT1002_01816, MIT1002_03491, MIT1002_02672, MIT1002_03331, MIT1002_01974, MIT1002_00455, MIT1002_03668, MIT1002_02833, MIT1002_03297, MIT1002_03330, MIT1002_03723, MIT1002_03321, MIT1002_00088, MIT1002_03450, MIT1002_02620, MIT1002_03476, MIT1002_03357, MIT1002_02494, MIT1002_02929, MIT1002_01245

Subsystem: Pyruvate metabolism